Achromobacter xylosoxidans GCA_001298915.1 (cristalzucsd/Achromobacter_xylosoxidans): Glycine and Serine Metabolism
Organism: Achromobacter xylosoxidans
18 reactions and 31 genes.
The model file names no subsystems; reactions are grouped by the subsystem or pathway that their identifiers have in BiGG, VMH, KEGG or MetaCyc, so a group may be only a fragment of its pathway.

1. L-threonine dehydrogenase, EC 1.1.1.103
   L-Threonine + NAD+ → H+ + L-2-Amino-3-oxobutanoate + NADH  (cytoplasm)
   Genes: G_CUI49575__46__1 [CUI49575.1]
   Rhea 13161, 13164; KEGG R01465; MetaNetX MNXR103402

2. Glycine C-acetyltransferase, EC 2.3.1.29, 2.3.1.37
   Acetyl-CoA + Glycine ⇌ L-2-Amino-3-oxobutanoate + CoA  (cytoplasm)
   Genes: G_CUJ27746__46__1 [CUJ27746.1]
   Rhea 20736, 20737; KEGG R00371; MetaNetX MNXR100313

3. Glycerate kinase, EC 2.7.1.31, 2.7.1.165
   ATP + (R)-Glycerate → D-Glycerate 2-phosphate + H+ + ADP  (cytoplasm)
   Genes: G_CUI43687__46__1 [CUI43687.1]
   Rhea 27380, 27378; KEGG R08572; MetaNetX MNXR100329

4. (S)-alpha-hydroxyglutarate dehydrogenase, EC 1.1.1.272, 1.1.1.399
   NAD+ + (S)-2-Hydroxyglutarate ⇌ 2-Oxoglutarate + H+ + NADH  (cytoplasm)
   Genes: G_CUJ22090__46__1 [CUJ22090.1]
   MetaNetX MNXR95630

5. (R)-alpha-hydroxyglutarate dehydrogenase
   NAD+ + (R)-2-Hydroxyglutarate ⇌ 2-Oxoglutarate + H+ + NADH  (cytoplasm)
   Genes: G_CUJ22090__46__1 [CUJ22090.1]

6. Phospho-L-serine phosphatase (periplasmic), EC 3.1.3.3
   H2O + O-Phospho-L-serine → L-Serine + Phosphate  (periplasm)
   Genes: G_CUI42957__46__1 [CUI42957.1] or G_CUI35906__46__1 [CUI35906.1] or G_CUI79018__46__1 [CUI79018.1]
   Rhea 21208, 21211; KEGG R00582; MetaNetX MNXR103260

7. N-methyltryptophan oxidase, EC 1.5.3.2
   O2 + N-Methyltryptophan + H2O → Formaldehyde + L-Tryptophan + Hydrogen peroxide  (cytoplasm)
   Genes: G_CUI95803__46__1 [CUI95803.1] or G_CUI95573__46__1 [CUI95573.1] or G_CUI29094__46__1 [CUI29094.1] or G_CUI82987__46__1 [CUI82987.1]
   Rhea 28009, 28008; MetaNetX MNXR101761

8. Phosphoglycerate dehydrogenase, EC 1.1.1.95
   3-Phospho-D-glycerate + NAD+ → H+ + NADH + 3-Phosphohydroxypyruvate  (cytoplasm)
   Genes: G_CUI95600__46__1 [CUI95600.1] or G_CUJ23755__46__1 [CUJ23755.1] or G_CUJ22301__46__1 [CUJ22301.1] or G_CUJ22090__46__1 [CUJ22090.1] or G_CUJ32393__46__1 [CUJ32393.1] or G_CUI88886__46__1 [CUI88886.1] or G_CUI81448__46__1 [CUI81448.1] or G_CUJ18174__46__1 [CUJ18174.1] or G_CUI65007__46__1 [CUI65007.1] or G_CUI66191__46__1 [CUI66191.1]
   Rhea 12644, 12643; KEGG R01513; MetaNetX MNXR102527

9. Phosphoserine transaminase, EC 2.6.1.52
   L-Glutamate + 3-Phosphohydroxypyruvate → 2-Oxoglutarate + O-Phospho-L-serine  (cytoplasm)
   Genes: G_CUI30966__46__1 [CUI30966.1]
   Rhea 14331, 14329; KEGG R04173; MetaNetX MNXR103225

10. Phosphoserine phosphatase (L-serine), EC 3.1.3.3
   O-Phospho-L-serine + H2O → L-Serine + Phosphate  (cytoplasm)
   Genes: G_CUI42957__46__1 [CUI42957.1] or G_CUI35906__46__1 [CUI35906.1] or G_CUI79018__46__1 [CUI79018.1]
   Rhea 21208, 21211; KEGG R00582; MetaNetX MNXR103260

11. L-serine deaminase, EC 4.3.1.15, 4.3.1.19, 4.3.1.17
   L-Serine → Ammonium + Pyruvate  (cytoplasm)
   Genes: G_CUI38730__46__1 [CUI38730.1] or G_CUI29267__46__1 [CUI29267.1]
   Rhea 19170, 19169; KEGG R00220, R00223; MetaNetX MNXR104339

12. Glycine hydroxymethyltransferase, reversible, EC 2.1.2.1
   L-Serine + 5,6,7,8-Tetrahydrofolate ⇌ 5,10-Methylenetetrahydrofolate + H2O + Glycine  (cytoplasm)
   Genes: G_CUJ30612__46__1 [CUJ30612.1] or G_CUJ30612__46__1 [CUJ30612.1]
   Rhea 15481, 15483; KEGG R00945; MetaNetX MNXR100142

13. 4-hydroxy-L-threonine aldolase
   4-Hydroxy-L-threonine ⇌ Glycine + Glycolaldehyde  (cytoplasm)
   Genes: G_CUI33748__46__1 [CUI33748.1]

14. L-serine dehydrogenase, EC 1.1.1.276
   L-Serine + NADP+ ⇌ H+ + 2-Aminomalonate semialdehyde + NADPH  (cytoplasm)
   Genes: G_CUI48915__46__1 [CUI48915.1]
   Rhea 21596, 21599; KEGG R06126; MetaNetX MNXR101242

15. D-serine dehydrogenase
   NADP+ + D-Serine ⇌ H+ + 2-Aminomalonate semialdehyde + NADPH  (cytoplasm)
   Genes: G_CUJ23071__46__1 [CUJ23071.1]
   Rhea 30107, 30109; MetaNetX MNXR97797

16. D-serine deaminase, EC 4.3.1.18
   D-Serine → Ammonium + Pyruvate  (cytoplasm)
   Genes: G_CUI39247__46__1 [CUI39247.1]
   Rhea 13980, 13979; KEGG R00221; MetaNetX MNXR104338

17. S-2-hydroxyglutarate oxidase
   O2 + (S)-2-Hydroxyglutarate → 2-Oxoglutarate + Hydrogen peroxide  (cytoplasm)
   Genes: G_CUI42410__46__1 [CUI42410.1]

18. Sarcosine oxidase, EC 1.5.3.1
   O2 + H2O + Sarcosine → Formaldehyde + Glycine + Hydrogen peroxide  (cytoplasm)
   Genes: G_CUI95786__46__1 [CUI95786.1] or G_CUI95558__46__1 [CUI95558.1]
   Rhea 13315, 13314; KEGG R00610; MetaNetX MNXR104272

Genes: G_CUI38730__46__1, G_CUI29267__46__1, G_CUI49575__46__1, G_CUJ30612__46__1, G_CUJ27746__46__1, G_CUI43687__46__1, G_CUI30966__46__1, G_CUI42957__46__1, G_CUI35906__46__1, G_CUI79018__46__1, G_CUJ22090__46__1, G_CUI95803__46__1, G_CUI95573__46__1, G_CUI29094__46__1, G_CUI82987__46__1, G_CUI95600__46__1, G_CUJ23755__46__1, G_CUJ22301__46__1, G_CUJ32393__46__1, G_CUI88886__46__1, G_CUI81448__46__1, G_CUJ18174__46__1, G_CUI65007__46__1, G_CUI66191__46__1, G_CUI39247__46__1, G_CUI48915__46__1, G_CUI42410__46__1, G_CUI33748__46__1, G_CUJ23071__46__1, G_CUI95786__46__1, G_CUI95558__46__1